# Biosynthesis of nucleotide sugars - Halalkaliarchaeum sp. AArc-CO
KEGG pathway haaa01250
Organism: Halalkaliarchaeum sp. AArc-CO (Prokaryotes > Archaea > Methanobacteriota > Halalkaliarchaeum)
The steps and any description are KEGG's general ones. This genome's genes are matched to them by orthology.
Class: Pathway map

UDP-GlcNAc biosynthesis, prokaryotes, Fru-6P => UDP-GlcNAc (module M00909, complete in this genome)
(1) D-Fructose 6-phosphate => D-Glucosamine 6-phosphate. L-Glutamine + D-Fructose 6-phosphate <=> L-Glutamate + D-Glucosamine 6-phosphate (R00768, EC 2.6.1.16). Catalysed by glutamine---fructose-6-phosphate transaminase (isomerizing): glmS (AArcCO_0410).
(2) D-Glucosamine 6-phosphate => alpha-D-Glucosamine 1-phosphate. alpha-D-Glucosamine 1-phosphate <=> D-Glucosamine 6-phosphate (R02060, EC 5.4.2.10). Catalysed by phosphoglucosamine mutase: manB2 (AArcCO_0413).
(3) alpha-D-Glucosamine 1-phosphate => N-Acetyl-alpha-D-glucosamine 1-phosphate. Acetyl-CoA + alpha-D-Glucosamine 1-phosphate <=> CoA + N-Acetyl-alpha-D-glucosamine 1-phosphate (R05332, EC 2.3.1.157). Catalysed by UDP-N-acetylglucosamine diphosphorylase / glucose-1-phosphate thymidylyltransferase / UDP-N-acetylgalactosamine diphosphorylase / glucosamine-1-phosphate N-acetyltransferase / galactosamine-1-phosphate N-acetyltransferase: gcd1-2 (AArcCO_1934).
(4) N-Acetyl-alpha-D-glucosamine 1-phosphate => UDP-N-acetyl-alpha-D-glucosamine. UTP + N-Acetyl-alpha-D-glucosamine 1-phosphate <=> Diphosphate + UDP-N-acetyl-alpha-D-glucosamine (R00416, EC 2.7.7.23). Catalysed by UDP-N-acetylglucosamine diphosphorylase / glucose-1-phosphate thymidylyltransferase / UDP-N-acetylgalactosamine diphosphorylase / glucosamine-1-phosphate N-acetyltransferase / galactosamine-1-phosphate N-acetyltransferase: gcd1-2.

UDP-GalNAc biosynthesis, Fru-6P => UDP-GalNAc (module M01002, partly present)
(1) D-Fructose 6-phosphate => D-Glucosamine 6-phosphate. Reaction R00768 (glmS), as in step 1 of module M00909.
(2) D-Glucosamine 6-phosphate <=> D-Galactosamine 6-phosphate. Reaction R12220. No gene is listed for this step.
(3) D-Galactosamine 6-phosphate => alpha-D-Galactosamine 1-phosphate. Reaction R12221. No gene is listed for this step.
(4) alpha-D-Galactosamine 1-phosphate => N-Acetyl-alpha-D-galactosamine 1-phosphate. Acetyl-CoA + alpha-D-Galactosamine 1-phosphate <=> CoA + N-Acetyl-alpha-D-galactosamine 1-phosphate (R12242, EC 2.3.1.276). Catalysed by UDP-N-acetylglucosamine diphosphorylase / glucose-1-phosphate thymidylyltransferase / UDP-N-acetylgalactosamine diphosphorylase / glucosamine-1-phosphate N-acetyltransferase / galactosamine-1-phosphate N-acetyltransferase: gcd1-2.
(5) N-Acetyl-alpha-D-galactosamine 1-phosphate => UDP-N-acetyl-D-galactosamine. UTP + N-Acetyl-alpha-D-galactosamine 1-phosphate <=> Diphosphate + UDP-N-acetyl-D-galactosamine (R10183, EC 2.7.7.83). Catalysed by UDP-N-acetylglucosamine diphosphorylase / glucose-1-phosphate thymidylyltransferase / UDP-N-acetylgalactosamine diphosphorylase / glucosamine-1-phosphate N-acetyltransferase / galactosamine-1-phosphate N-acetyltransferase: gcd1-2.

UDP-Glc biosynthesis, Glc => UDP-Glc (module M00549, partly present)
(1) alpha-D-Glucose => alpha-D-Glucose 6-phosphate. ATP + alpha-D-Glucose <=> ADP + alpha-D-Glucose 6-phosphate (R01786, EC 2.7.1.2). Catalysed by glucokinase: nagC (AArcCO_3014).
(2) alpha-D-Glucose 6-phosphate => D-Glucose 1-phosphate. D-Glucose 1-phosphate <=> alpha-D-Glucose 6-phosphate (R00959, EC 5.4.2.2). Catalysed by phosphomannomutase / phosphoglucomutase: manB4 (AArcCO_1950).
(3) D-Glucose 1-phosphate => UDP-glucose. Reaction R00289. No gene is listed for this step.

dTDP-L-Rha biosynthesis, Glc-1P => dTDP-L-Rha (module M00793, partly present)
(1) D-Glucose 1-phosphate => dTDP-glucose. dTTP + D-Glucose 1-phosphate <=> Diphosphate + dTDP-glucose (R02328, EC 2.7.7.24). Catalysed by glucose-1-phosphate thymidylyltransferase: gcd1 (AArcCO_0409), aglF (AArcCO_1268), aglF2 (AArcCO_1898), gcd1-3 (AArcCO_2316); UDP-N-acetylglucosamine diphosphorylase / glucose-1-phosphate thymidylyltransferase / UDP-N-acetylgalactosamine diphosphorylase / glucosamine-1-phosphate N-acetyltransferase / galactosamine-1-phosphate N-acetyltransferase: gcd1-2.
(2) dTDP-glucose => dTDP-4-oxo-6-deoxy-D-glucose. dTDP-glucose <=> dTDP-4-oxo-6-deoxy-D-glucose + H2O (R06513, EC 4.2.1.46). Catalysed by dTDP-glucose 4,6-dehydratase: rfbB (AArcCO_0845).
(3) dTDP-4-oxo-6-deoxy-D-glucose => dTDP-4-dehydro-beta-L-rhamnose. Reaction R06514. No gene is listed for this step.
(4) dTDP-4-dehydro-beta-L-rhamnose => dTDP-L-rhamnose. Reaction R02777. No gene is listed for this step.

Further reactions
- D-Mannose 6-phosphate <=> D-Mannose 1-phosphate (R01818, EC 5.4.2.8). Catalysed by phosphomannomutase / phosphoglucomutase: manB4.
- UDP-glucose => UDP-glucuronate. UDP-glucose + H2O + 2 NAD+ <=> UDP-glucuronate + 2 NADH + 2 H+ (R00286, EC 1.1.1.22). Catalysed by UDPglucose 6-dehydrogenase: ugd (AArcCO_1128).
- UDP-glucose <=> UDP-alpha-D-galactose (R00291, EC 5.1.3.2). Catalysed by UDP-glucose 4-epimerase: wcaG6 (AArcCO_1214), wcaG7 (AArcCO_1645).
- alpha-D-Glucose 6-phosphate <=> D-Fructose 6-phosphate (R13199, EC 5.3.1.9). Catalysed by glucose-6-phosphate isomerase: pgi (AArcCO_0895).
- D-Fructose => D-Fructose 6-phosphate. ATP + D-Fructose <=> ADP + D-Fructose 6-phosphate (R00760, EC 2.7.1.4). Catalysed by fructokinase: rbsK3 (AArcCO_1007).

Modules complete in this genome
- UDP-GlcNAc biosynthesis, prokaryotes, Fru-6P => UDP-GlcNAc (M00909)
